Exchange and demand reactions in Fusobacterium nucleatum
Subsystem of 155615.5 (emmamglass/PATHGENN), a genome-scale metabolic model of Fusobacterium nucleatum. It holds 48 reactions.

Boundary reactions, cytosol, both ways: Nitrate; cis-Aconitate; Sulfite; methanophenazine (oxidized); CoM-S-S-CoB; Sulfate; N2; Hydroxymethylbilane.

Boundary reactions, extracellular, both ways: Fe2+; L-Histidine; Ca2+; Mn2+; L-Tyrosine; L-Methionine; Na+; L-Isoleucine; Pyridoxol; Nicotinamide; Phosphate; L-Serine; PAN; L-Cysteine; BIOT; Mg; Co2+; H2O; methanophenazine (reduced); L-Tryptophan; L-Arginine; heterodisulfide; Folate; L-Proline; Riboflavin; L-Glutamate; L-Lysine; Cl-; K+; L-Leucine; L-Valine; L-Alanine; L-Asparagine; L-Aspartate; L-Glutamine; Glycine; L-Phenylalanine; L-Threonine; D-Glucose.

Boundary reactions, cytosol, leaves the system: Biomass.